Starch and sucrose metabolism in Bifidobacterium longum
Subsystem of Bifidobacterium_longum_subsp__infantis_ATCC_15697_=_JCM_1222_SEED_model (Waschina/gapseqEval), a genome-scale metabolic model of Bifidobacterium longum. It holds 11 reactions and 11 genes.
The model file names no subsystems; reactions are grouped by the subsystem or pathway that their identifiers have in BiGG, VMH, KEGG or MetaCyc, so a group may be only a fragment of its pathway.

1. cellobiose glucohydrolase, EC 3.2.1.21
   H2O + CELB -> 2 beta-D-Glucose  (cytosol_0)
   Genes: fig|391904.5.peg.1912 or fig|391904.5.peg.610

2. Maltodextrin glucosidase (maltotriose), EC 2.4.1.8, 3.2.1.20
   H2O + Amylotriose <-> D-Glucose + Maltose  (cytosol_0)
   Genes: fig|391904.5.peg.2466

3. Amylomaltase (maltotetraose), EC 2.4.1.25, 2.4.1.8, 3.2.1.20
   Maltose + Maltotetraose <-> D-Glucose + Maltopentaose  (cytosol_0)
   Genes: fig|391904.5.peg.141 or fig|391904.5.peg.2254

4. Amylomaltase (maltopentaose), EC 2.4.1.25, 2.4.1.8, 3.2.1.20
   Maltose + Maltopentaose <-> D-Glucose + Maltohexaose  (cytosol_0)
   Genes: fig|391904.5.peg.141 or fig|391904.5.peg.2254

5. Amylomaltase (maltotriose), EC 2.4.1.25, 2.4.1.8, 3.2.1.20
   Maltose + Amylotriose <-> D-Glucose + Maltotetraose  (cytosol_0)
   Genes: fig|391904.5.peg.2254 or fig|391904.5.peg.141

6. alpha,alpha-Trehalose glucohydrolase, EC 3.2.1.28
   H2O + TRHL <-> 2 D-Glucose  (cytosol_0)
   Genes: fig|391904.5.peg.1899

7. alpha,alpha-Trehalose-6-phosphate phosphoglucohydrolase, EC 3.2.1.122, 3.2.1.93
   D-Glucose + D-glucose-6-phosphate -> H2O + Trehalose 6-phosphate  (cytosol_0)
   Genes: unknown gene

8. maltose glucohydrolase, EC 3.2.1.20
   H2O + Maltose -> 2 D-Glucose  (cytosol_0)
   Genes: fig|391904.5.peg.2466 or fig|391904.5.peg.139 or (fig|391904.5.peg.870 or fig|391904.5.peg.871)

9. cellobiose glucohydrolase, EC 3.2.1.21, 3.2.1.74
   H2O + CELB -> 2 D-Glucose  (cytosol_0)
   Genes: fig|391904.5.peg.610 or fig|391904.5.peg.1912

10. sucrose phosphate alpha D glucosyltransferase, EC 2.4.1.7
   Phosphate + Sucrose <-> D-Fructose + Glucose-1-phosphate  (cytosol_0)
   Genes: fig|391904.5.peg.130

11. ATP alpha D glucose 1 phosphate adenylyltransferase, EC 2.7.7.27
   ATP + Glucose-1-phosphate <-> PPi + ADPglucose  (cytosol_0)
   Genes: unknown gene and fig|391904.5.peg.1602

Genes: fig|391904.5.peg.2466, fig|391904.5.peg.139, fig|391904.5.peg.870, fig|391904.5.peg.871, fig|391904.5.peg.141, fig|391904.5.peg.2254, fig|391904.5.peg.1602, fig|391904.5.peg.1912, fig|391904.5.peg.610, fig|391904.5.peg.1899, fig|391904.5.peg.130